One subsystem of AGORA2 Staphylococcus aureus subsp aureus CIGC93, a genome-scale metabolic model of Staphylococcus aureus subsp aureus CIGC93, version 2.01: 7 reactions and 4 genes.

1. 5-aminosalicylic acid acetylation
   5-Aminosalicylic Acid (Mesalamine) [extracellular space] + Acetyl-CoA [cytosol] → N-Acetyl-5-Aminosalicylic Acid [extracellular space] + CoA [cytosol]
   Genes: 931460.3.197_49.peg

2. Glycerone Phosphate Phosphohydrolase (Fostamatinib)
   O2 [extracellular space] + R788 (Fostamatinib) [extracellular space] → CO2 [extracellular space] + H+ [cytosol] + phosphate [cytosol] + R406 [extracellular space]
   Genes: 931460.3.127.peg

3. Chloramphenicol Microbiota nitroreduction
   Chloramphenicol + H+ + NADPH ⇌ H2O + NADP+ + Nitrosochloramphenicol  (cytosol)
   Genes: 931460.3.25.peg

4. Clonazepam Microbiota nitroreduction
   Clonazepam + 3 H+ + 3 NADPH ⇌ 7-Aminoclonazepam + 2 H2O + 3 NADP+  (cytosol)
   Genes: 931460.3.25.peg

5. Cytidine Deaminase (Gemcitabine)
   Gemcitabine + H2O + H+ → 2,2-Difluorodeoxyuridine + Ammonium  (cytosol)
   Genes: 931460.3.1610.peg

6. 5-aminosalicylic acid acetylation
   Acetyl-CoA [cytosol] + Isoniazid [extracellular space] ⇌ N-Acetylisoniazid [extracellular space] + CoA [cytosol]
   Genes: 931460.3.197_49.peg

7. Nitrazepam Microbiota nitroreduction
   3 H+ + 3 NADPH + Nitrazepam, Benzalin, Neozepam ⇌ 7-Amino Nitrozepam + 2 H2O + 3 NADP+  (cytosol)
   Genes: 931460.3.25.peg

Genes: 931460.3.197_49.peg, 931460.3.127.peg, 931460.3.25.peg, 931460.3.1610.peg

Subsystem: Drug metabolism